Glycine, serine, alanine, and threonine metabolism in Myroides odoratimimus CCUG 12700
Subsystem of AGORA2 Myroides odoratimimus CCUG 12700, a genome-scale metabolic model of Myroides odoratimimus CCUG 12700, version 2.01. It holds 16 reactions and 21 genes.
Reactions are grouped by the subsystem they have in other AGORA2 strains.

1. aspartate kinase, irreversible
   L-aspartate + ATP => 4-Phospho-L-aspartate + ADP  (cytoplasm)
   Genes: HMPREF9713_RS06500 or HMPREF9713_RS11535 or HMPREF9713_RS09880

2. aspartate-semialdehyde dehydrogenase, EC 1.2.1.11
   L-Aspartate 4-semialdehyde + NADP+ + phosphate <=> 4-Phospho-L-aspartate + H+ + NADPH  (cytoplasm)
   Genes: HMPREF9713_RS11890

3. Glycine Hydroxymethyltransferase, Reversible, EC 2.1.2.1
   L-serine + 5,6,7,8-Tetrahydrofolate <=> Glycine + H2O + 5,10-Methylenetetrahydrofolate  (cytoplasm)
   Genes: HMPREF9713_RS04435 or HMPREF9713_RS06570

4. glycine-cleavage complex, EC 1.4.4.2
   Glycine + H+ + Lipoylprotein => S-Aminomethyldihydrolipoylprotein + CO2  (cytoplasm)
   Genes: HMPREF9713_RS16140

5. glycine cleavage complex, EC 2.1.2.10
   S-Aminomethyldihydrolipoylprotein + 5,6,7,8-Tetrahydrofolate => Dihydrolipolprotein + 5,10-Methylenetetrahydrofolate + Ammonium  (cytoplasm)
   Genes: HMPREF9713_RS13330 and HMPREF9713_RS08210

6. glycine-cleavage complex, EC 1.8.1.4
   Dihydrolipolprotein + NAD+ => H+ + Lipoylprotein + NADH  (cytoplasm)
   Genes: HMPREF9713_RS09775 or (HMPREF9713_RS16140 and HMPREF9713_RS13330) or (unknown gene and HMPREF9713_RS13330 and unknown gene)

7. glycine C-acetyltransferase, EC 2.3.1.29
   Acetyl-CoA + Glycine <=> L-2-amino-3-oxobutanoic acid + CoA  (cytoplasm)
   Genes: HMPREF9713_RS14520 or HMPREF9713_RS07565

8. Threonine Aldolase, EC 4.1.2.5
   L-threonine <=> Acetaldehyde + Glycine  (cytoplasm)
   Genes: HMPREF9713_RS05040

9. homoserine dehydrogenase (NADH), EC 1.1.1.3
   L-homoserine + NAD+ <=> L-Aspartate 4-semialdehyde + H+ + NADH  (cytoplasm)
   Genes: HMPREF9713_RS06500

10. homoserine dehydrogenase (NADPH), EC 1.1.1.3
   L-homoserine + NADP+ <=> L-Aspartate 4-semialdehyde + H+ + NADPH  (cytoplasm)
   Genes: HMPREF9713_RS06500

11. homoserine kinase, EC 2.7.1.39
   ATP + L-homoserine => ADP + H+ + O-phosphonato-L-homoserine(2-)  (cytoplasm)
   Genes: HMPREF9713_RS06495

12. Threonine Synthase, EC 4.2.3.1
   H2O + O-phosphonato-L-homoserine(2-) => phosphate + L-threonine  (cytoplasm)
   Genes: HMPREF9713_RS06490

13. L-Threonine Deaminase, EC 4.3.1.19
   L-threonine => 2-Oxobutanoate + Ammonium  (cytoplasm)
   Genes: HMPREF9713_RS02215

14. 3-Phospho-D-glycerateNAD+ 2-oxidoreductase, EC 1.1.1.95
   3-Phospho-D-glycerate + NAD+ <=> 3-phosphonatooxypyruvate(3-) + H+ + NADH  (cytoplasm)
   Genes: HMPREF9713_RS04620 or HMPREF9713_RS08955 or HMPREF9713_RS10055

15. Phosphoserine Transaminase, EC 2.6.1.52
   3-phosphonatooxypyruvate(3-) + L-glutamate => 2-Oxoglutarate + O-Phospho-L-serine  (cytoplasm)
   Genes: HMPREF9713_RS08960

16. d_Serine deaminase, EC 4.3.1.18
   D-serine => Ammonium + Pyruvate  (cytoplasm)
   Genes: HMPREF9713_RS09175